A KEGG organism pathway
Organism: Chlamydia trachomatis D-EC (Prokaryotes > Bacteria > Chlamydiota > Chlamydia)
Genes are placed on KEGG's reference pathway by orthology. The organism may not use every step.

Reaction sequence 1 (genes listed for only part of it):
1. UDP-N-acetyl-alpha-D-glucosamine => UDP-3-O-(3-hydroxytetradecanoyl)-N-acetylglucosamine. (3R)-3-Hydroxytetradecanoyl-[acyl-carrier protein] + UDP-N-acetyl-alpha-D-glucosamine <=> Acyl-carrier protein + UDP-3-O-(3-hydroxytetradecanoyl)-N-acetylglucosamine (R04567, EC 2.3.1.129). Catalysed by UDP-N-acetylglucosamine acyltransferase: lpxA (CTDEC_0531).
2. UDP-3-O-(3-hydroxytetradecanoyl)-N-acetylglucosamine => UDP-3-O-(3-hydroxytetradecanoyl)-D-glucosamine. UDP-3-O-(3-hydroxytetradecanoyl)-N-acetylglucosamine + H2O <=> UDP-3-O-(3-hydroxytetradecanoyl)-D-glucosamine + Acetate (R04587, EC 3.5.1.108). Catalysed by UDP-3-O-[3-hydroxymyristoyl] N-acetylglucosamine deacetylase: lpxC (CTDEC_0533).
3. UDP-3-O-(3-hydroxytetradecanoyl)-D-glucosamine => UDP-2,3-bis(3-hydroxytetradecanoyl)glucosamine. UDP-3-O-(3-hydroxytetradecanoyl)-D-glucosamine + (3R)-3-Hydroxytetradecanoyl-[acyl-carrier protein] <=> UDP-2,3-bis(3-hydroxytetradecanoyl)glucosamine + Acyl-carrier protein (R04550, EC 2.3.1.191). Catalysed by UDP-3-O-[3-hydroxymyristoyl] glucosamine N-acyltransferase: lpxD (CTDEC_0243).
4. UDP-2,3-bis(3-hydroxytetradecanoyl)glucosamine => Lipid X. Reaction R04549. No gene is listed for this step.
5. UDP-2,3-bis(3-hydroxytetradecanoyl)glucosamine + Lipid X => Lipid A disaccharide. UDP-2,3-bis(3-hydroxytetradecanoyl)glucosamine + Lipid X <=> UDP + Lipid A disaccharide (R04606, EC 2.4.1.182). Catalysed by lipid-A-disaccharide synthase: lpxB (CTDEC_0411).
6. Lipid A disaccharide => 2,3,2'3'-Tetrakis(3-hydroxytetradecanoyl)-D-glucosaminyl-1,6-beta-D-glucosamine 1,4'-bisphosphate. ATP + Lipid A disaccharide <=> ADP + 2,3,2'3'-Tetrakis(3-hydroxytetradecanoyl)-D-glucosaminyl-1,6-beta-D-glucosamine 1,4'-bisphosphate (R04657, EC 2.7.1.130). Catalysed by tetraacyldisaccharide 4'-kinase: lpxK (CTDEC_0402).
7. 2,3,2'3'-Tetrakis(3-hydroxytetradecanoyl)-D-glucosaminyl-1,6-beta-D-glucosamine 1,4'-bisphosphate => 3-Deoxy-D-manno-octulosonyl-lipid IV(A). 2,3,2'3'-Tetrakis(3-hydroxytetradecanoyl)-D-glucosaminyl-1,6-beta-D-glucosamine 1,4'-bisphosphate + CMP-3-deoxy-D-manno-octulosonate <=> 3-Deoxy-D-manno-octulosonyl-lipid IV(A) + CMP (R04658, EC 2.4.99.12). Catalysed by 3-deoxy-D-manno-octulosonic-acid transferase: gseA (CTDEC_0208).
8. 3-Deoxy-D-manno-octulosonyl-lipid IV(A) => KDO2-lipid IVA. 3-Deoxy-D-manno-octulosonyl-lipid IV(A) + CMP-3-deoxy-D-manno-octulosonate <=> KDO2-lipid IVA + CMP (R05074, EC 2.4.99.13). Catalysed by 3-deoxy-D-manno-octulosonic-acid transferase: gseA.
9. KDO2-lipid IVA => Lauroyl-KDO2-lipid IV(A). Dodecanoyl-[acyl-carrier protein] + KDO2-lipid IVA <=> Lauroyl-KDO2-lipid IV(A) + Acyl-carrier protein (R05146, EC 2.3.1.241). Catalysed by Kdo2-lipid IVA lauroyltransferase/acyltransferase: htrB (CTDEC_0010).
10. Lauroyl-KDO2-lipid IV(A) => KDO2-lipid A. Reaction R05075. No gene is listed for this step.

Further reactions:
  Octadecanoyl-[acyl-carrier protein] + H. pylori KDO2-lipid IVA <=> Stearoyl-KDO2-lipid IVA + Acyl-carrier protein (R12193, EC 2.3.1.-). Catalysed by Kdo2-lipid IVA lauroyltransferase/acyltransferase: htrB.
  3-Deoxy-D-manno-octulosonyl-lipid IV(A) + CMP-3-deoxy-D-manno-octulosonate <=> Di[3-deoxy-D-manno-octulosonyl]-lipid IV(A) + CMP (R06285, EC 2.4.99.13). Catalysed by 3-deoxy-D-manno-octulosonic-acid transferase: gseA.

The pathway described above: Lipopolysaccharide biosynthesis - Chlamydia trachomatis D-EC
KEGG pathway ctd00540
Class: Metabolism > Glycan biosynthesis and metabolism

Lipopolysaccharide (LPS) is the major component of the outer membrane of Gram-negative bacteria consisting of three domains: a hydrophobic anchor called lipid A, a non-repeating core oligosaccharide (OS) and a repetitive glycan polymer called O-antigen or O-polysaccharide (O-PS). The enzymes for the biosynthesis of lipid A are well conserved among Gram-negative bacterial species. The core OS connecting lipid A with O-antigen is divided into inner and outer parts. Five core types, K-12 and R1-R4, are identified in Escherichia coli, with the common inner part composed of Kdo (ketodeoxyoctulosonic acid) and Hep (heptose) residues and the outer part made of various sugar residues. O-antigen is the most variable part used for serotyping of pathogenic Escherichia coli, where about 170 types are known. All three domains are involved in toxicity, pathogenicity, antimicrobial resistance and other activities.
